Pathway: Lysine biosynthesis - Corynebacterium pseudotuberculosis C231
KEGG pathway cpq00300
Organism: Corynebacterium pseudotuberculosis C231 (Prokaryotes > Bacteria > Actinomycetota > Corynebacterium)
Projected from a reference pathway through KEGG orthologs, so not all of it need apply to this organism.
Class: Metabolism > Amino acid metabolism

[Lysine biosynthesis, succinyl-DAP pathway, aspartate => lysine (module M00016, complete in this genome)]
Step 1: L-Aspartate => 4-Phospho-L-aspartate. ATP + L-Aspartate <=> ADP + 4-Phospho-L-aspartate (R00480, EC 2.7.2.4). Catalysed by aspartate kinase: CPC231_00880.
Step 2: 4-Phospho-L-aspartate => L-Aspartate 4-semialdehyde. L-Aspartate 4-semialdehyde + Orthophosphate + NADP+ <=> 4-Phospho-L-aspartate + NADPH + H+ (R02291, EC 1.2.1.11). Catalysed by aspartate-semialdehyde dehydrogenase: CPC231_00890.
Step 3: L-Aspartate 4-semialdehyde => (2S,4S)-4-Hydroxy-2,3,4,5-tetrahydrodipicolinate. L-Aspartate 4-semialdehyde + Pyruvate <=> (2S,4S)-4-Hydroxy-2,3,4,5-tetrahydrodipicolinate + H2O (R10147, EC 4.3.3.7). Catalysed by 4-hydroxy-tetrahydrodipicolinate synthase: CPC231_10430, dapA (CPC231_06395), CPC231_08235.
Step 4: (2S,4S)-4-Hydroxy-2,3,4,5-tetrahydrodipicolinate => 2,3,4,5-Tetrahydrodipicolinate. 2,3,4,5-Tetrahydrodipicolinate + NAD+ + H2O <=> (2S,4S)-4-Hydroxy-2,3,4,5-tetrahydrodipicolinate + NADH + H+ (R04198, EC 1.17.1.8). Catalysed by 4-hydroxy-tetrahydrodipicolinate reductase: CPC231_06405. Alternatively: 2,3,4,5-Tetrahydrodipicolinate + NADP+ + H2O <=> (2S,4S)-4-Hydroxy-2,3,4,5-tetrahydrodipicolinate + NADPH + H+ (R04199, EC 1.17.1.8). Catalysed by 4-hydroxy-tetrahydrodipicolinate reductase: CPC231_06405.
Step 5: 2,3,4,5-Tetrahydrodipicolinate => N-Succinyl-2-L-amino-6-oxoheptanedioate. Succinyl-CoA + 2,3,4,5-Tetrahydrodipicolinate + H2O <=> CoA + N-Succinyl-2-L-amino-6-oxoheptanedioate (R04365, EC 2.3.1.117). Catalysed by 2,3,4,5-tetrahydropyridine-2,6-dicarboxylate N-succinyltransferase: dapD (CPC231_03900), CPC231_03910.
Step 6: N-Succinyl-2-L-amino-6-oxoheptanedioate <=> N-Succinyl-LL-2,6-diaminoheptanedioate. N-Succinyl-LL-2,6-diaminoheptanedioate + 2-Oxoglutarate <=> N-Succinyl-2-L-amino-6-oxoheptanedioate + L-Glutamate (R04475, EC 2.6.1.17). Catalysed by acetylornithine/N-succinyldiaminopimelate aminotransferase: CPC231_04790.
Step 7: N-Succinyl-LL-2,6-diaminoheptanedioate => LL-2,6-Diaminoheptanedioate. N-Succinyl-LL-2,6-diaminoheptanedioate + H2O <=> Succinate + LL-2,6-Diaminoheptanedioate (R02734, EC 3.5.1.18). Catalysed by succinyl-diaminopimelate desuccinylase: CPC231_03915.
Step 8: LL-2,6-Diaminoheptanedioate <=> meso-2,6-Diaminoheptanedioate (R02735, EC 5.1.1.7). Catalysed by diaminopimelate epimerase: CPC231_06285.
Step 9: meso-2,6-Diaminoheptanedioate => L-Lysine. meso-2,6-Diaminoheptanedioate <=> L-Lysine + CO2 (R00451, EC 4.1.1.20). Catalysed by diaminopimelate decarboxylase: CPC231_03120, lysA (CPC231_04185).

[Further reactions]
* meso-2,6-Diaminoheptanedioate => UDP-N-acetylmuramoyl-L-alanyl-gamma-D-glutamyl-meso-2,6-diaminopimelate. ATP + UDP-N-acetylmuramoyl-L-alanyl-D-glutamate + meso-2,6-Diaminoheptanedioate <=> ADP + Orthophosphate + UDP-N-acetylmuramoyl-L-alanyl-gamma-D-glutamyl-meso-2,6-diaminopimelate (R02788, EC 6.3.2.13). Catalysed by UDP-N-acetylmuramoyl-L-alanyl-D-glutamate--2,6-diaminopimelate ligase: CPC231_07055.
* UDP-N-acetylmuramoyl-L-alanyl-gamma-D-glutamyl-meso-2,6-diaminopimelate => UDP-N-acetylmuramoyl-L-alanyl-D-glutamyl-6-carboxy-L-lysyl-D-alanyl-D-alanine. ATP + UDP-N-acetylmuramoyl-L-alanyl-gamma-D-glutamyl-meso-2,6-diaminopimelate + D-Alanyl-D-alanine <=> ADP + Orthophosphate + UDP-N-acetylmuramoyl-L-alanyl-D-glutamyl-6-carboxy-L-lysyl-D-alanyl-D-alanine (R04617, EC 6.3.2.10). Catalysed by UDP-N-acetylmuramoyl-tripeptide--D-alanyl-D-alanine ligase: murF (CPC231_07050).
* L-Homoserine <=> L-Aspartate 4-semialdehyde. L-Homoserine + NAD+ <=> L-Aspartate 4-semialdehyde + NADH + H+ (R01773, EC 1.1.1.3). Catalysed by homoserine dehydrogenase: CPC231_04190.
* L-Homoserine <=> L-Aspartate 4-semialdehyde. L-Homoserine + NADP+ <=> L-Aspartate 4-semialdehyde + NADPH + H+ (R01775, EC 1.1.1.3). Catalysed by homoserine dehydrogenase: CPC231_04190.

[Modules complete in this genome]
* Lysine biosynthesis, succinyl-DAP pathway, aspartate => lysine (M00016)
